Nitrogen metabolism in Escherichia coli P0302308 3
Subsystem of AGORA2 Escherichia coli P0302308 3, a genome-scale metabolic model of Escherichia coli P0302308 3, version 2.01. It holds 6 reactions and 3 genes.

reaction | equation | compartment | EC | gene rule | PMID
CBMTHL: carbamate hydro-lyase | Cyanate + H2O => Carbamate | cytosol | 4.2.1.104 | ECP03023083_RS03400 | -
CBMTHL2: carbamate hydro-lyase | Carbamate + 2 H+ <=> CO2 + Ammonium | cytosol | 4.2.1.104 | ECP03023083_RS03400 | -
CYNTCNL: Cyanate C-N-lyase | Cyanate + H+ + Bicarbonate <=> Carbamate + CO2 | cytosol | - | ECP03023083_RS03400 | -
NODOx: nitric oxide dioxygenase | NADH + 2 Nitric oxide + 2 O2 => H+ + NAD+ + 2 Nitrate | cytosol | 1.14.12.17 | 1116155.3.3089_88.peg | -
NODOy: nitric oxide dioxygenase | NADPH + 2 Nitric oxide + 2 O2 => H+ + NADP+ + 2 Nitrate | cytosol | 1.14.12.17 | 1116155.3.3089_88.peg | -
UGLYCH: Ureidoglycolate hydrolase | H2O + 2 H+ + (-)-Ureidoglycolate => CO2 + glyoxylate + 2 Ammonium | cytosol | 3.5.3.19 | ECP03023083_RS04220 | -

Genes: ECP03023083_RS03400, 1116155.3.3089_88.peg, ECP03023083_RS04220